# Cardiolipin Biosynthesis CL(a-13:0/i-18:0/i-13:0/i-16:0) (SMP0047325, PW048231)

Organism: Homo sapiens
Category: Disease

## Summary
Cardiolipin (CL) is an important component of the inner mitochondrial membrane where it constitutes about 20% of the total lipid composition. It is essential for the optimal function of numerous enzymes that are involved in mitochondrial energy metabolism. (Wikipedia) Cardiolipin biosynthesis occurs mainly in the mitochondria, but there also exists an alternative synthesis route for CDP-diacylglycerol that takes place in the endoplasmic reticulum. This second route may supplement this pathway. All membrane-localized enzymes are coloured dark green in the image. First, dihydroxyacetone phosphate (or glycerone phosphate) from glycolysis is used by the cytosolic enzyme glycerol-3-phosphate dehydrogenase [NAD(+)] to synthesize sn-glycerol 3-phosphate. Second, the mitochondrial outer membrane enzyme glycerol-3-phosphate acyltransferase esterifies an acyl-group to the sn-1 position of sn-glycerol 3-phosphate to form 1-acyl-sn-glycerol 3-phosphate (lysophosphatidic acid or LPA). Third, the enzyme 1-acyl-sn-glycerol-3-phosphate acyltransferase converts LPA into phosphatidic acid (PA or 1,2-diacyl-sn-glycerol 3-phosphate) by esterifying an acyl-group to the sn-2 position of the glycerol backbone. PA is then transferred to the inner mitochondrial membrane to continue cardiolipin synthesis. Fourth, magnesium-dependent phosphatidate cytidylyltransferase catalyzes the conversion of PA into CDP-diacylglycerol. Fifth, CDP-diacylglycerol--glycerol-3-phosphate 3-phosphatidyltransferase synthesizes phosphatidylglycerophosphate (PGP). Sixth, phosphatidylglycerophosphatase and protein-tyrosine phosphatase dephosphorylates PGP to form phosphatidylglycerol (PG). Last, cardiolipin synthase catalyzes the synthesis of cardiolipin by transferring a phosphatidyl group from a second CDP-diacylglycerol to PG. It requires a divalent metal cation cofactor. Newly synthesized cardiolipins undergo remodeling, a process carried out by the enzyme tafazzin. A mutated tafazzin gene disrupts this post-synthetic remodeling and causes Barth syndrome (BTHS), an X-linked human disease (PMID: 16973164). BTHS patients seem to lack acyl specificity and consequently, many potential cardiolipin species can exist (PMID: 16226238).

## Reactions
1. NADH + Dihydroxyacetone phosphate + Hydrogen Ion => NAD + Glycerol 3-phosphate; enzyme: Glycerol-3-phosphate dehydrogenase [NAD(+)], cytoplasmic (GPD1)
2. Anteisotridecanoyl-CoA + Glycerol 3-phosphate => Coenzyme A + LPA(a-13:0/0:0); enzyme: Glycerol-3-phosphate acyltransferase 1, mitochondrial (GPAM)
3. Isooctadecanoyl-CoA + LPA(a-13:0/0:0) => Coenzyme A + PA(a-13:0/i-18:0); enzyme: 1-acyl-sn-glycerol-3-phosphate acyltransferase epsilon (AGPAT5)
4. Cytidine triphosphate + PA(a-13:0/i-18:0) => CDP-DG(a-13:0/i-18:0) + Pyrophosphate; enzyme: Phosphatidate cytidylyltransferase 2 (CDS2); EC 2.7.7.41
5. CDP-DG(a-13:0/i-18:0) + Glycerol 3-phosphate => Cytidine monophosphate + PGP(a-13:0/i-18:0); enzyme: CDP-diacylglycerol--glycerol-3-phosphate 3-phosphatidyltransferase, mitochondrial (PGS1); EC 2.7.8.5
6. Water + PGP(a-13:0/i-18:0) => PG(a-13:0/i-18:0) + Phosphate; enzyme: Phosphatidylglycerophosphatase and protein-tyrosine phosphatase 1 (PTPMT1)
7. PG(a-13:0/i-18:0) + CDP-DG(i-13:0/i-16:0) => Cytidine monophosphate + CL(a-13:0/i-18:0/i-13:0/i-16:0); enzyme: Cardiolipin synthase (CRLS1)

## Linked pathways
Glycolysis via Dihydroxyacetone phosphate

## Proteins
Phosphatidate cytidylyltransferase 2 (CDS2, O95674); Cardiolipin synthase (CRLS1, Q9UJA2); CDP-diacylglycerol--glycerol-3-phosphate 3-phosphatidyltransferase, mitochondrial (PGS1, Q32NB8); Glycerol-3-phosphate acyltransferase 1, mitochondrial (GPAM, Q9HCL2); Glycerol-3-phosphate dehydrogenase [NAD(+)], cytoplasmic (GPD1, P21695); Phosphatidylglycerophosphatase and protein-tyrosine phosphatase 1 (PTPMT1, Q8WUK0); 1-acyl-sn-glycerol-3-phosphate acyltransferase epsilon (AGPAT5, Q9NUQ2)

## Metabolites
Anteisotridecanoyl-CoA; CDP-DG(a-13:0/i-18:0); CDP-DG(i-13:0/i-16:0); CL(a-13:0/i-18:0/i-13:0/i-16:0); Coenzyme A; Cytidine monophosphate; Cytidine triphosphate; Dihydroxyacetone phosphate; Glycerol 3-phosphate; Hydrogen Ion; Isooctadecanoyl-CoA; LPA(a-13:0/0:0); NAD; NADH; PA(a-13:0/i-18:0); PG(a-13:0/i-18:0); PGP(a-13:0/i-18:0); Phosphate; Pyrophosphate; Water

## References
PMID 16678169, PMID 21173190, PMID 22409430, PMID 18238778, PMID 16460752, PMID 24549054, PMID 7772607, PMID 14702039, PMID 17974005